One subsystem of Methanothermobacter_A_sp_ (MetabioinfomicsLab/Sanguineti_2025_code), a genome-scale metabolic model of an organism or community that the file does not name: 5 reactions and 2 genes.

1. S-Aminomethyldihydrolipoylprotein:(6S)-tetrahydrofolate aminomethyltransferase (ammonia-forming), EC 2.1.2.10
   H2O + 5-10-Methenyltetrahydrofolate ⇌ H+ + 5-Formyltetrahydrofolate  (cytosol)
   Genes: mca_mca_bin_63425_contig_85926_1991_780

2. 5,10-Methylenetetrahydrofolate:glycine hydroxymethyltransferase, EC 2.1.2.1
   H2O + Glycine + 5-10-Methylenetetrahydrofolate ⇌ L-Serine + Tetrahydrofolate  (cytosol)
   Genes: mca_mca_bin_63425_contig_85926_1949_810

3. 5,10-methylenetetrahydromethanopterin:glycine hydroxymethyltransferase, EC 2.1.2.1
   L-Serine + H4MPT → H2O + Glycine + 5,10-Methylenetetrahydromethanopterin  (cytosol)
   Genes: mca_mca_bin_63425_contig_85926_1949_810 Closed in the default model.

4. glycine synthase, EC 2.1.2.10
   NAD + Glycine + Tetrahydrofolate → CO2 + NADH + NH3 + 5-10-Methylenetetrahydrofolate  (cytosol)
   Genes: mca_mca_bin_63425_contig_85926_1991_780

5. S-aminomethyldihydrolipoylprotein:(6S)-tetrahydrofolate aminomethyltransferase (ammonia-forming), EC 2.1.2.10
   Tetrahydrofolate + S-Aminomethyldihydrolipoylprotein → NH3 + 5-10-Methylenetetrahydrofolate + Dihydrolipolprotein  (cytosol)
   Genes: mca_mca_bin_63425_contig_85926_1991_780

Subsystem: seed.pwy12